Cholesterol metabolism in Leishmania major strain Friedlin
Subsystem of eiAC560 (shakyawar/SupplMaterial_PhD), a genome-scale metabolic model of Leishmania major strain Friedlin. It holds 14 reactions and 5 genes.
The model file names no subsystems; reactions are grouped by the subsystem or pathway that their identifiers have in BiGG, VMH, KEGG or MetaCyc, so a group may be only a fragment of its pathway.

1. C-4 sterol methyl oxidase (4,4-dimethylzymosterol) (C4STMO1r), EC 1.1.1.170
   3 Nicotinamide adenine dinucleotide phosphate reduced + 3 O2 + 4 4 dimethylzymosterol + 2 H → 4 Methylzymosterol intermediate 1 + 4 H2O + 3 Nicotinamide adenine dinucleotide phosphate  (endoplasmic Reticulum)
   Genes: LmjF36.2540

2. C-3 sterol dehydrogenase (4-methylzymosterol) (C3STDH1r), EC 5.3.3.1
   4 Methylzymosterol intermediate 1 + Nicotinamide adenine dinucleotide → Nicotinamide adenine dinucleotide reduced + 4 Methylzymosterol intermediate 2 + CO2  (endoplasmic Reticulum)
   Genes: LmjF06.0350

3. C-3 sterol keto reductase (zymosterol) (C3STKR2r)
   Nicotinamide adenine dinucleotide phosphate reduced + H + zymosterol intermediate 2 → Nicotinamide adenine dinucleotide phosphate + Zymosterol  (endoplasmic Reticulum)

4. 3-beta-hydroxysteroid-delta(8),delta(7)-isomerase (EBP1r), EC 5.3.3.5
   Zymosterol → Cholesta 7 24 dien 3beta ol  (endoplasmic Reticulum)
   Genes: LmjF16.1340

5. 24-dehydrocholesterol reductase [Precursor] (DHCR242r), EC 1.3.1.72
   FADH2 + Cholesta 7 24 dien 3beta ol → FAD + Lathosterol  (endoplasmic Reticulum)

6. Lathosterol oxidase (LSTO2r), EC 1.3.3.2
   Nicotinamide adenine dinucleotide phosphate reduced + O2 + H + Lathosterol → 2 H2O + Nicotinamide adenine dinucleotide phosphate + 7 Dehydrocholesterol  (endoplasmic Reticulum)
   Genes: LmjF23.1300

7. 7-dehydrocholesterol reductase (DHCR72r), EC 1.3.1.21
   Nicotinamide adenine dinucleotide phosphate reduced + H + 7 Dehydrocholesterol → Cholesterol + Nicotinamide adenine dinucleotide phosphate  (endoplasmic Reticulum)

8. Lathosterol oxidase (LSTO1r), EC 1.3.3.2
   Nicotinamide adenine dinucleotide phosphate reduced + O2 + H + Cholesta 7 24 dien 3beta ol → 7 Dehydrodesmosterol + 2 H2O + Nicotinamide adenine dinucleotide phosphate  (endoplasmic Reticulum)
   Genes: LmjF23.1300

9. 24-dehydrocholesterol reductase [Precursor] (DHCR243r), EC 1.3.1.72
   7 Dehydrodesmosterol + FADH2 → FAD + desmosterol  (endoplasmic Reticulum)

10. 7-dehydrocholesterol reductase (DHCR71r), EC 1.3.1.21
   7 Dehydrodesmosterol + Nicotinamide adenine dinucleotide phosphate reduced + H → desmosterol + Nicotinamide adenine dinucleotide phosphate  (endoplasmic Reticulum)

11. 24-dehydrocholesterol reductase [Precursor] (DHCR241r), EC 1.3.1.72
   FADH2 + Zymosterol → FAD + Zymostenol  (endoplasmic Reticulum)

12. 3-beta-hydroxysteroid-delta(8),delta(7)-isomerase (EBP2r), EC 5.3.3.5
   Zymostenol → Lathosterol  (endoplasmic Reticulum)
   Genes: LmjF16.1340

13. Dimethylallyltranstransferase (DMATTx), EC 2.5.1.1
   Dimethylallyl diphosphate + Isopentenyl diphosphate → Geranyl diphosphate + Diphosphate  (glycosome)
   Genes: LmjF22.1360

14. Geranyltranstransferase (GRTTx), EC 2.5.1.10
   Geranyl diphosphate + Isopentenyl diphosphate → Farnesyl diphosphate + Diphosphate  (glycosome)
   Genes: LmjF22.1360

Genes: LmjF36.2540, LmjF06.0350, LmjF22.1360, LmjF16.1340, LmjF23.1300